phospholipid biosynthesis CL(16:1(9Z)/16:1(9Z)/16:1(9Z)/17:0cycw7c) (PW001524)

Organism: Escherichia coli K-12 MG1655
Source: ECMDB

Proteins:
1-acyl-sn-glycerol-3-phosphate acyltransferase (plsC, b3018, P26647); Acyl carrier protein (acpP, b1094, P0A6A8); CDP-diacylglycerol--glycerol-3-phosphate 3-phosphatidyltransferase (pgsA, b1912, P0ABF8); CDP-diacylglycerol--serine O-phosphatidyltransferase (pssA, b2585, P23830); Cardiolipin synthase C (clsC, b1046, P75919); Glycerol-3-phosphate acyltransferase (plsB, b4041, P0A7A7); Glycerol-3-phosphate dehydrogenase [NAD(P)+] (gpsA, b3608, P0A6S7); Phosphatidate cytidylyltransferase (cdsA, b0175, P0ABG1); Phosphatidylglycerophosphatase A (pgpA, b0418, P18200); Phosphatidylglycerophosphatase B (pgpB, b1278, P0A924); Phosphatidylserine decarboxylase proenzyme (psd, b4160, P0A8K1)

Metabolites:
CDP-DG(19:1(9Z)/18:1(9Z)); CL(16:1(9Z)/16:1(9Z)/16:1(9Z)/17:0cycw7c); Carbon dioxide; Coenzyme A; Cytidine monophosphate; Cytidine triphosphate; DG(19:1(9Z)/18:1(9Z)/0:0); Dihydroxyacetone phosphate; Ethanolamine; Glycerol 3-phosphate; Hydrogen ion; L-Serine; LPA(18:1(9Z)/0:0); NADP; NADPH; Octadecenoyl-CoA (N-C18:1CoA); PE(15:0/17:0cycw7c); PE(16:1(9Z)/17:0); PG(16:1(9Z)/16:1(9Z)); PGP(16:1(9Z)/16:1(9Z)); PGP(18:1(9Z)/18:1(9Z)); PS(16:0/17:0); PS(19:iso/18:1(9Z)); Phosphate; Pyrophosphate; Stearoyl-CoA; Water

Reactions of these enzymes among the pathway's metabolites:
1. Dihydroxyacetone phosphate + Hydrogen Ion + NADPH => NADP + Glycerol 3-phosphate; enzyme: Glycerol-3-phosphate dehydrogenase [NAD(P)+] (gpsA)
2. DG(19:1(9Z)/18:1(9Z)/0:0) + Hydrogen Ion + Cytidine triphosphate => Pyrophosphate + CDP-DG(19:1(9Z)/18:1(9Z)); enzyme: Phosphatidate cytidylyltransferase (cdsA)
3. CDP-DG(19:1(9Z)/18:1(9Z)) + Glycerol 3-phosphate => Hydrogen Ion + Cytidine monophosphate + PGP(18:1(9Z)/18:1(9Z)); enzyme: CDP-diacylglycerol--glycerol-3-phosphate 3-phosphatidyltransferase (pgsA)
4. Water + PGP(16:1(9Z)/16:1(9Z)) => Phosphate + PG(16:1(9Z)/16:1(9Z)); enzyme: Phosphatidylglycerophosphatase A (pgpA), Phosphatidylglycerophosphatase B (pgpB)